Organism: Mus musculus
Category: Metabolic

## Description
A triglyceride (TG, triacylglycerol, TAG, or triacylglyceride) is an ester derived from glycerol and three fatty acids. Triglycerides are the main constituents of body fat in humans and other animals, as well as vegetable fat. They are also present in the blood to enable the bidirectional transference of adipose fat and blood glucose from the liver, and are a major component of human skin oils (Wikipedia). De novo biosynthesis of triglycerides is also known as the phosphatidic acid pathway, and it is mainly associated with the liver and adipose tissue. All membrane-localized enzymes are coloured dark green in the image. First, dihydroxyacetone phosphate (or glycerone phosphate) from glycolysis is used by the cytosolic enzyme glycerol-3-phosphate dehydrogenase [NAD(+)] to synthesize sn-glycerol 3-phosphate. Second, the mitochondrial outer membrane enzyme glycerol-3-phosphate acyltransferase esterifies an acyl-group to the sn-1 position of sn-glycerol 3-phosphate to form 1-acyl-sn-glycerol 3-phosphate (lysophosphatidic acid or LPA). The next three steps are localized to the endoplasmic reticulum membrane. The enzyme 1-acyl-sn-glycerol-3-phosphate acyltransferase converts LPA into phosphatidic acid (1,2-diacyl-sn-glycerol 3-phosphate) by esterifying an acyl-group to the sn-2 position of the glycerol backbone. Next, magnesium-dependent phosphatidate phosphatase catalyzes the conversion of phosphatidic acid into diacylglycerol. Last, the enzyme diacylglycerol O-acyltransferase synthesizes triacylglycerol from diacylglycerol and a fatty acyl-CoA.

## Reactions and transport
1. NADH + Dihydroxyacetone phosphate + Hydrogen Ion => NAD + Glycerol 3-phosphate; catalyst: Glycerol-3-phosphate dehydrogenase [NAD(+)], cytoplasmic (Gpd1)
2. Stearoyl-CoA + Glycerol 3-phosphate => Coenzyme A + LPA(18:0/0:0); catalyst: Glycerol-3-phosphate acyltransferase 1, mitochondrial (Gpam)
3. Transport: LPA(18:0/0:0) [Mitochondrial Outer Membrane] => LPA(18:0/0:0) [Endoplasmic Reticulum Membrane]
4. LPA(18:0/0:0) + cis-Vaccenoyl-CoA => Coenzyme A + PA(18:0/18:1(11Z)); catalyst: 1-acyl-sn-glycerol-3-phosphate acyltransferase beta (Agpat2)
5. Water + PA(18:0/18:1(11Z)) => DG(18:0/18:1(11Z)/0:0) + Phosphate; catalyst: Phosphatidate phosphatase LPIN1 (Lpin1)
6. Osbondoyl-CoA + DG(18:0/18:1(11Z)/0:0) => TG(18:0/18:1(11Z)/22:5(4Z,7Z,10Z,13Z,16Z)) + Coenzyme A; catalyst: Diacylglycerol O-acyltransferase 1 (Dgat1)

## Linked pathways
Glycolysis via Dihydroxyacetone phosphate

## Proteins
Diacylglycerol O-acyltransferase 1 (Dgat1, Q9Z2A7); Glycerol-3-phosphate acyltransferase 1, mitochondrial (Gpam, Q61586); Phosphatidate phosphatase LPIN1 (Lpin1, Q91ZP3); 1-acyl-sn-glycerol-3-phosphate acyltransferase beta (Agpat2, Q8K3K7); Glycerol-3-phosphate dehydrogenase [NAD(+)], cytoplasmic (Gpd1, P13707)

## Metabolites
Coenzyme A; DG(18:0/18:1(11Z)/0:0); Dihydroxyacetone phosphate; Glycerol 3-phosphate; Hydrogen Ion; LPA(18:0/0:0); NAD; NADH; Osbondoyl-CoA; PA(18:0/18:1(11Z)); Phosphate; Stearoyl-CoA; TG(18:0/18:1(11Z)/22:5(4Z,7Z,10Z,13Z,16Z)); Water; cis-Vaccenoyl-CoA

Pathway: De Novo Triacylglycerol Biosynthesis TG(18:0/18:1(11Z)/22:5(4Z,7Z,10Z,13Z,16Z)) (SMP0065839, PW066849)